# Sulfur cycle - Sphingobacterium mizutaii
KEGG pathway smiz01320
Organism: Sphingobacterium mizutaii (Prokaryotes > Bacteria > Bacteroidota > Sphingobacterium)
The steps and any description are KEGG's general ones. This genome's genes are matched to them by orthology.
Only part of this genome's gene assignments is listed here.
Class: Pathway map

Sulfur is one of the six most common chemical elements CHNOPS that constitute living organisms. This map shows a biogeochemical cycle of sulfur compounds and how different microorganisms are responsible for chemical transformations under different environments including atmospheric, hydrospheric and lithospheric environments. Details of chemical reactions and responsible enzymes are shown in map00920 for Sulfur metabolism. Here chemical transformations are represented by KEGG modules, including sulfur reduction from elemental sulfur to hydrogen sulfide by sulfur-reducing bacteria and archaea, sulfide oxidation from hydrogen sulfide to elemental sulfur by sulfur-oxidizing phototrophs, sulfur oxidataion from thiosulfate to sulfate by sulfur-oxidizing chemotrophs, dissimilatory sulfate reduction by sulfate-reducing bacteria and archaea, and assimilatory sulfate reduction by both prokaryotes and eukaryotes excluding animals.

## Assimilatory sulfate reduction, sulfate => H2S (module M00176, partly present)
1) Sulfate => Adenylyl sulfate. ATP + Sulfate <=> Diphosphate + Adenylyl sulfate (R00529, EC 2.7.7.4). Catalysed by sulfate adenylyltransferase subunit 1: cysNC (4412673_02152); sulfate adenylyltransferase subunit 2: cysD (4412673_02153).
2) Adenylyl sulfate => 3'-Phosphoadenylyl sulfate. Reaction R00509.
3) 3'-Phosphoadenylyl sulfate => Sulfite. Thioredoxin + 3'-Phosphoadenylyl sulfate <=> Thioredoxin disulfide + Sulfite + Adenosine 3',5'-bisphosphate (R02021, EC 1.8.4.8). Catalysed by phosphoadenosine phosphosulfate reductase: cysH (4412673_02154).
4) Sulfite => Hydrogen sulfide. Hydrogen sulfide + 6 Oxidized ferredoxin + 3 H2O <=> Sulfite + 6 Reduced ferredoxin + 6 H+ (R00859, EC 1.8.7.1). Catalysed by sulfite reductase (ferredoxin): sir (4412673_02157).

## Further reactions
  Thiosulfate => Tetrathionate. 2 Thiosulfate + 2 Ferricytochrome c <=> Tetrathionate + 2 Ferrocytochrome c (R00029, EC 1.8.2.2). Catalysed by thiosulfate dehydrogenase: 4412673_03496.
